Streptomycin biosynthesis in Liquorilactobacillus vini DSM 20605
Subsystem of Lactobacillus vini DSM 20605 (Tjmoutinho/Lactobacillus), a genome-scale metabolic model of Liquorilactobacillus vini DSM 20605. It holds 7 reactions and 7 genes.
The model file names no subsystems; reactions are grouped by the subsystem or pathway that their identifiers have in BiGG, VMH, KEGG or MetaCyc, so a group may be only a fragment of its pathway.

1. dTTP:alpha-D-glucose-1-phosphate thymidylyltransferase, EC 2.7.7.24
   Glucose-1-phosphate + TTP <=> PPi + dTDPglucose  (cytosol)
   Genes: 1133569_._3_._peg_._1425

2. dTDPglucose 4,6-hydro-lyase, EC 4.2.1.46
   dTDPglucose => H2O + dTDP-4-oxo-6-deoxy-D-glucose  (cytosol)
   Genes: 1133569_._3_._peg_._1427

3. dTDP-4-dehydro-6-deoxy-D-glucose 3,5-epimerase, EC 5.1.3.13
   dTDP-4-oxo-6-deoxy-D-glucose <=> dTDP-4-oxo-L-rhamnose  (cytosol)
   Genes: 1133569_._3_._peg_._1426

4. dTDP-6-deoxy-L-mannose:NADP+ 4-oxidoreductase, EC 1.1.1.133
   NADP + dTDP-rhamnose <=> NADPH + H+ + dTDP-4-oxo-L-rhamnose  (cytosol)
   Genes: 1133569_._3_._peg_._1428 or 1133569_._3_._peg_._1428

5. 1D-myo-Inositol 3-phosphate phosphohydrolase, EC 3.1.3.25
   H2O + Inositol 3-phosphate => Phosphate + L-Inositol  (cytosol)
   Genes: 1133569_._3_._peg_._744

6. ATP:streptomycin 6-phosphotransferase, EC 2.7.1.72
   ATP + Streptomycin <=> ADP + Streptomycin 6-phosphate  (cytosol)
   Genes: 1133569_._3_._peg_._1560

7. ATP:D-glucose 6-phosphotransferase, EC 2.7.1.1, 2.7.1.2
   ATP + D-Glucose <=> ADP + H+ + D-glucose-6-phosphate  (cytosol)
   Genes: 1133569_._3_._peg_._1379